AGORA2 Streptococcus pneumoniae GA47033: Glycine, serine, alanine, and threonine metabolism
Organism: Streptococcus pneumoniae GA47033
12 reactions and 10 genes.

- L-aspartate + ATP -> 4-Phospho-L-aspartate + ADP in the cytosol. aspartate kinase, irreversible, encoded by 760828.3.1949.peg.
- L-Aspartate 4-semialdehyde + NADP+ + phosphate <-> 4-Phospho-L-aspartate + H+ + NADPH in the cytosol. aspartate-semialdehyde dehydrogenase (EC 1.2.1.11), encoded by 760828.3.505_2.peg.
- Choline sulfate + H2O -> Choline + H+ + sulfate in the cytosol. Choline sulfate sulfohydrolase (EC 3.1.6.6), encoded by SPAR87_RS09325.
- L-homoserine + NAD+ <-> L-Aspartate 4-semialdehyde + H+ + NADH in the cytosol. homoserine dehydrogenase (NADH) (EC 1.1.1.3), encoded by 760828.3.807.peg.
- L-homoserine + NADP+ <-> L-Aspartate 4-semialdehyde + H+ + NADPH in the cytosol. homoserine dehydrogenase (NADPH) (EC 1.1.1.3), encoded by 760828.3.807.peg.
- ATP + L-homoserine -> ADP + H+ + O-phosphonato-L-homoserine(2-) in the cytosol. homoserine kinase (EC 2.7.1.39), encoded by 760828.3.806_6.peg.
- H2O + O-phosphonato-L-homoserine(2-) -> phosphate + L-threonine in the cytosol. Threonine Synthase (EC 4.2.3.1), encoded by 760828.3.1502.peg.
- L-threonine -> 2-Oxobutanoate + Ammonium in the cytosol. L-Threonine Deaminase (EC 4.3.1.19), encoded by 760828.3.1985_1.peg.
- 3-Phospho-D-glycerate + NAD+ <-> 3-phosphonatooxypyruvate(3-) + H+ + NADH in the cytosol. 3-Phospho-D-glycerateNAD+ 2-oxidoreductase (EC 1.1.1.95), no gene assigned.
- 3-phosphonatooxypyruvate(3-) + L-glutamate -> 2-Oxoglutarate + O-Phospho-L-serine in the cytosol. Phosphoserine Transaminase (EC 2.6.1.52), no gene assigned.
- H2O + O-Phospho-L-serine -> phosphate + L-serine in the cytosol. Phosphoserine Phosphatase (L-Serine) (EC 3.1.3.3), encoded by 760828.3.610_4.peg or 760828.3.611_4.peg.
- L-serine + 5,6,7,8-Tetrahydrofolate <-> Glycine + H2O + 5,10-Methylenetetrahydrofolate in the cytosol. Glycine Hydroxymethyltransferase, Reversible (EC 2.1.2.1), encoded by 760828.3.514.peg.